A KEGG organism pathway
Organism: Iamia majanohamensis (Prokaryotes > Bacteria > Actinomycetota > Iamia) (part 1 of 2)
Genes are placed on KEGG's reference pathway by orthology. The organism may not use every step.

[Reaction sequence 1]
1) beta-D-Glucose 6-phosphate <=> D-Glucono-1,5-lactone 6-phosphate. beta-D-Glucose 6-phosphate + NADP+ <=> D-Glucono-1,5-lactone 6-phosphate + NADPH + H+ (R02736, EC 1.1.1.363, 1.1.1.49). Catalysed by glucose-6-phosphate 1-dehydrogenase: zwf (PO878_19815). Alternatively: beta-D-Glucose 6-phosphate + NAD+ <=> D-Glucono-1,5-lactone 6-phosphate + NADH + H+ (R10907, EC 1.1.1.363). Catalysed by glucose-6-phosphate 1-dehydrogenase: zwf.
2) D-Glucono-1,5-lactone 6-phosphate <=> 6-Phospho-D-gluconate. D-Glucono-1,5-lactone 6-phosphate + H2O <=> 6-Phospho-D-gluconate (R02035, EC 3.1.1.31). Catalysed by 6-phosphogluconolactonase: pgl (PO878_10660).
3) 6-Phospho-D-gluconate <=> D-Ribulose 5-phosphate. 6-Phospho-D-gluconate + NADP+ <=> D-Ribulose 5-phosphate + CO2 + NADPH + H+ (R01528, EC 1.1.1.44). Catalysed by 6-phosphogluconate dehydrogenase: gnd (PO878_19820). Alternatively: 6-Phospho-D-gluconate + NAD+ <=> D-Ribulose 5-phosphate + CO2 + NADH + H+ (R10221, EC 1.1.1.343). Catalysed by 6-phosphogluconate dehydrogenase: gnd.
4) D-Ribulose 5-phosphate <=> D-Xylulose 5-phosphate (R01529, EC 5.1.3.1). Catalysed by ribulose-phosphate 3-epimerase: rpe (PO878_08530).
5) From the product of step 3: D-Ribulose 5-phosphate <=> D-Ribose 5-phosphate. D-Ribose 5-phosphate <=> D-Ribulose 5-phosphate (R01056, EC 5.3.1.6). Catalysed by ribose 5-phosphate isomerase B: PO878_06250.
6) D-Ribose 5-phosphate + D-Xylulose 5-phosphate <=> Sedoheptulose 7-phosphate + D-Glyceraldehyde 3-phosphate. Sedoheptulose 7-phosphate + D-Glyceraldehyde 3-phosphate <=> D-Ribose 5-phosphate + D-Xylulose 5-phosphate (R01641, EC 2.2.1.1). Catalysed by transketolase: tkt (PO878_10670).
7) Sedoheptulose 7-phosphate + D-Glyceraldehyde 3-phosphate <=> D-Erythrose 4-phosphate + D-Fructose 6-phosphate (R08575, EC 2.2.1.2). Catalysed by transaldolase: tal (PO878_10665).
8) D-Erythrose 4-phosphate + D-Xylulose 5-phosphate <=> D-Fructose 6-phosphate + D-Glyceraldehyde 3-phosphate. D-Fructose 6-phosphate + D-Glyceraldehyde 3-phosphate <=> D-Erythrose 4-phosphate + D-Xylulose 5-phosphate (R01067, EC 2.2.1.1). Catalysed by transketolase: tkt.
9) D-Fructose 6-phosphate <=> alpha-D-Glucose 6-phosphate. alpha-D-Glucose 6-phosphate <=> D-Fructose 6-phosphate (R13199, EC 5.3.1.9). Catalysed by glucose-6-phosphate isomerase: PO878_19825; glucose/mannose-6-phosphate isomerase: PO878_07235.
10) alpha-D-Glucose 6-phosphate <=> beta-D-Glucose 6-phosphate (R02739, EC 5.3.1.9). Catalysed by glucose-6-phosphate isomerase: PO878_19825; glucose/mannose-6-phosphate isomerase: PO878_07235.

[Reaction sequence 2]
1) L-Aspartate <=> 4-Phospho-L-aspartate. ATP + L-Aspartate <=> ADP + 4-Phospho-L-aspartate (R00480, EC 2.7.2.4). Catalysed by aspartate kinase: PO878_01545.
2) 4-Phospho-L-aspartate <=> L-Aspartate 4-semialdehyde. L-Aspartate 4-semialdehyde + Orthophosphate + NADP+ <=> 4-Phospho-L-aspartate + NADPH + H+ (R02291, EC 1.2.1.11). Catalysed by aspartate-semialdehyde dehydrogenase: PO878_01555.
3) L-Aspartate 4-semialdehyde <=> L-2,4-Diaminobutanoate. L-Glutamate + L-Aspartate 4-semialdehyde <=> 2-Oxoglutarate + L-2,4-Diaminobutanoate (R06977, EC 2.6.1.76). Catalysed by diaminobutyrate-2-oxoglutarate transaminase: ectB (PO878_21285).
4) L-2,4-Diaminobutanoate <=> N(gamma)-Acetyldiaminobutyrate. L-2,4-Diaminobutanoate + Acetyl-CoA <=> N(gamma)-Acetyldiaminobutyrate + CoA (R06978, EC 2.3.1.178). Catalysed by L-2,4-diaminobutyric acid acetyltransferase: ectA (PO878_21280).
5) N(gamma)-Acetyldiaminobutyrate <=> Ectoine. N(gamma)-Acetyldiaminobutyrate <=> H2O + Ectoine (R06979, EC 4.2.1.108). Catalysed by L-ectoine synthase: PO878_21290.

[Reaction sequence 3]
1) Phosphoenolpyruvate + CO2 <=> Oxaloacetate. Orthophosphate + Oxaloacetate <=> H2O + Phosphoenolpyruvate + CO2 (R00345, EC 4.1.1.31). Catalysed by phosphoenolpyruvate carboxylase: ppc (PO878_02560).
2) Oxaloacetate <=> (S)-Malate. (S)-Malate + NAD+ <=> Oxaloacetate + NADH + H+ (R00342, EC 1.1.1.37). Catalysed by malate dehydrogenase: PO878_01885.

[Reaction sequence 4 (genes listed for only part of it)]
1) CO2 + D-Ribulose 1,5-bisphosphate <=> 3-Phospho-D-glycerate. Reaction R00024. No gene is listed for this step.
2) 3-Phospho-D-glycerate <=> 3-Phospho-D-glyceroyl phosphate. ATP + 3-Phospho-D-glycerate <=> ADP + 3-Phospho-D-glyceroyl phosphate (R01512, EC 2.7.2.3). Catalysed by phosphoglycerate kinase: PO878_10165.
3) 3-Phospho-D-glyceroyl phosphate <=> D-Glyceraldehyde 3-phosphate. D-Glyceraldehyde 3-phosphate + Orthophosphate + NAD+ <=> 3-Phospho-D-glyceroyl phosphate + NADH + H+ (R01061, EC 1.2.1.12). Catalysed by glyceraldehyde 3-phosphate dehydrogenase (phosphorylating): gap (PO878_10160).
4) D-Glyceraldehyde 3-phosphate <=> Glycerone phosphate (R01015, EC 5.3.1.1). Catalysed by triosephosphate isomerase (TIM): tpiA (PO878_10170).
5) D-Glyceraldehyde 3-phosphate + Glycerone phosphate <=> D-Fructose 1,6-bisphosphate. D-Fructose 1,6-bisphosphate <=> Glycerone phosphate + D-Glyceraldehyde 3-phosphate (R01068, EC 4.1.2.13). Catalysed by fructose-bisphosphate aldolase, class I: PO878_10335.
6) D-Fructose 1,6-bisphosphate <=> D-Fructose 6-phosphate. D-Fructose 1,6-bisphosphate + H2O <=> D-Fructose 6-phosphate + Orthophosphate (R00762, EC 3.1.3.11). Catalysed by fructose-1,6-bisphosphatase II: glpX (PO878_18160).
7) D-Fructose 6-phosphate + D-Glyceraldehyde 3-phosphate <=> D-Erythrose 4-phosphate + D-Xylulose 5-phosphate. Reaction R01067 (tkt), as in step 8 of reaction sequence 1.
8) D-Erythrose 4-phosphate + Glycerone phosphate <=> Sedoheptulose 1,7-bisphosphate. Sedoheptulose 1,7-bisphosphate <=> Glycerone phosphate + D-Erythrose 4-phosphate (R01829, EC 4.1.2.13). Catalysed by fructose-bisphosphate aldolase, class I: PO878_10335.
9) From the product of step 7: D-Erythrose 4-phosphate + D-Fructose 6-phosphate <=> Sedoheptulose 7-phosphate + D-Glyceraldehyde 3-phosphate. Reaction R08575 (tal), as in step 7 of reaction sequence 1.
10) From the product of step 8: Sedoheptulose 1,7-bisphosphate <=> Sedoheptulose 7-phosphate. Reaction R01845. No gene is listed for this step.
11) Sedoheptulose 7-phosphate + D-Glyceraldehyde 3-phosphate <=> D-Ribose 5-phosphate + D-Xylulose 5-phosphate. Reaction R01641 (tkt), as in step 6 of reaction sequence 1.
12) D-Ribose 5-phosphate <=> D-Ribulose 5-phosphate. Reaction R01056 (PO878_06250), as in step 5 of reaction sequence 1.
13) From the product of step 11: D-Xylulose 5-phosphate <=> D-Ribulose 5-phosphate. Reaction R01529 (rpe), as in step 4 of reaction sequence 1.
14) D-Ribulose 5-phosphate <=> D-Ribulose 1,5-bisphosphate. Reaction R01523. No gene is listed for this step.

[Reaction sequence 5 (genes listed for only part of it)]
1) Acetyl-CoA <=> Pyruvate. 2 Reduced ferredoxin + Acetyl-CoA + CO2 + 2 H+ <=> 2 Oxidized ferredoxin + Pyruvate + CoA (R01196, EC 1.2.7.11). Catalysed by 2-oxoglutarate/2-oxoacid ferredoxin oxidoreductase subunit alpha: PO878_10350; 2-oxoglutarate/2-oxoacid ferredoxin oxidoreductase subunit beta: PO878_10355.
2) Pyruvate <=> Phosphoenolpyruvate. Reaction R00199 or R00206. No gene is listed for this step.
3) Phosphoenolpyruvate <=> Oxaloacetate. Reaction R00345 (ppc), as in step 1 of reaction sequence 3.
4) Oxaloacetate <=> (S)-Malate. Reaction R00342 (PO878_01885), as in step 2 of reaction sequence 3.
5) (S)-Malate <=> Fumarate. (S)-Malate <=> Fumarate + H2O (R01082, EC 4.2.1.2). Catalysed by fumarate hydratase, class I: PO878_07010; fumarate hydratase, class II: PO878_07015.
6) Fumarate <=> Succinate. Quinone + Succinate <=> Hydroquinone + Fumarate (R02164, EC 1.3.5.1). Catalysed by succinate dehydrogenase flavoprotein subunit: PO878_02005; succinate dehydrogenase iron-sulfur subunit: PO878_02000; succinate dehydrogenase cytochrome b subunit: PO878_02010.
7) Succinate <=> Succinyl-CoA. ATP + Succinate + CoA <=> ADP + Orthophosphate + Succinyl-CoA (R00405, EC 6.2.1.5). Catalysed by succinyl-CoA synthetase alpha subunit: sucD (PO878_01775); succinyl-CoA synthetase beta subunit: sucC (PO878_01770).
8) Succinyl-CoA <=> 2-Oxoglutarate. 2 Reduced ferredoxin + Succinyl-CoA + CO2 + 2 H+ <=> 2 Oxidized ferredoxin + 2-Oxoglutarate + CoA (R01197, EC 1.2.7.11, 1.2.7.3). Catalysed by 2-oxoglutarate/2-oxoacid ferredoxin oxidoreductase subunit alpha: PO878_10350; 2-oxoglutarate/2-oxoacid ferredoxin oxidoreductase subunit beta: PO878_10355.
9) 2-Oxoglutarate <=> Isocitrate. Isocitrate + NADP+ <=> 2-Oxoglutarate + CO2 + NADPH + H+ (R00267, EC 1.1.1.42). Catalysed by isocitrate dehydrogenase: PO878_01850.
10) Isocitrate <=> cis-Aconitate. Isocitrate <=> cis-Aconitate + H2O (R01900, EC 4.2.1.3). Catalysed by aconitate hydratase: PO878_07675.
11) cis-Aconitate <=> Citrate. Citrate <=> cis-Aconitate + H2O (R01325, EC 4.2.1.3). Catalysed by aconitate hydratase: PO878_07675.
12) Citrate <=> (3S)-Citryl-CoA. Reaction R01322. No gene is listed for this step.
13) (3S)-Citryl-CoA <=> Oxaloacetate + Acetyl-CoA. Reaction R00354. No gene is listed for this step.

[Reaction sequence 6 (genes listed for only part of it)]
1) Acetyl-CoA <=> Acetoacetyl-CoA. 2 Acetyl-CoA <=> CoA + Acetoacetyl-CoA (R00238, EC 2.3.1.16, 2.3.1.9). Catalysed by acetyl-CoA C-acetyltransferase: PO878_01315, PO878_06390, PO878_08130, PO878_16310, PO878_16410, PO878_16675, PO878_16865, PO878_16950, PO878_18230; acetyl-CoA acyltransferase: PO878_06390, PO878_16950, PO878_00185, PO878_16695.
2) Acetoacetyl-CoA <=> (R)-3-Hydroxybutanoyl-CoA. Reaction R01977. No gene is listed for this step.
3) (R)-3-Hydroxybutanoyl-CoA <=> Crotonoyl-CoA. Reaction R03027. No gene is listed for this step.
4) Crotonoyl-CoA <=> (2S)-Ethylmalonyl-CoA. Reaction R09291. No gene is listed for this step.
5) (2S)-Ethylmalonyl-CoA <=> (2R)-Ethylmalonyl-CoA (R09979, EC 5.1.99.1). Catalysed by methylmalonyl-CoA/ethylmalonyl-CoA epimerase: mce (PO878_01335).
6) (2R)-Ethylmalonyl-CoA <=> (2S)-Methylsuccinyl-CoA (R09292, EC 5.4.99.63). Catalysed by ethylmalonyl-CoA mutase: PO878_20385.
7) (2S)-Methylsuccinyl-CoA <=> 2-Methylfumaryl-CoA. (2S)-Methylsuccinyl-CoA + Electron-transferring flavoprotein <=> 2-Methylfumaryl-CoA + Reduced electron-transferring flavoprotein (R09293, EC 1.3.8.12). Catalysed by (2S)-methylsuccinyl-CoA dehydrogenase: PO878_07060.
8) 2-Methylfumaryl-CoA <=> L-erythro-3-Methylmalyl-CoA. Reaction R05076. No gene is listed for this step.
9) L-erythro-3-Methylmalyl-CoA <=> Propanoyl-CoA + Glyoxylate. Propanoyl-CoA + Glyoxylate <=> L-erythro-3-Methylmalyl-CoA (R00934, EC 4.1.3.24). Catalysed by malyl-CoA/(S)-citramalyl-CoA lyase: PO878_12810.
10) Glyoxylate <=> L-Malyl-CoA. L-Malyl-CoA <=> Acetyl-CoA + Glyoxylate (R00473, EC 4.1.3.24). Catalysed by malyl-CoA/(S)-citramalyl-CoA lyase: PO878_12810.
11) L-Malyl-CoA <=> (S)-Malate. Reaction R10612. No gene is listed for this step.
12) From the product of step 9: Propanoyl-CoA <=> (S)-Methylmalonyl-CoA. ATP + Propanoyl-CoA + HCO3- <=> ADP + Orthophosphate + (S)-Methylmalonyl-CoA (R01859, EC 6.4.1.3). Catalysed by acetyl-CoA/propionyl-CoA/long-chain acyl-CoA carboxylase, biotin carboxylase, biotin carboxyl carrier protein: PO878_07625.
13) (S)-Methylmalonyl-CoA <=> (R)-Methylmalonyl-CoA. (R)-Methylmalonyl-CoA <=> (S)-Methylmalonyl-CoA (R02765, EC 5.1.99.1). Catalysed by methylmalonyl-CoA/ethylmalonyl-CoA epimerase: mce.
14) (R)-Methylmalonyl-CoA <=> Succinyl-CoA (R00833, EC 5.4.99.2). Catalysed by methylmalonyl-CoA mutase: scpA (PO878_07590).

[Reaction sequence 7 (genes listed for only part of it)]
1) Glycine <=> L-Serine. 5,10-Methylenetetrahydrofolate + Glycine + H2O <=> Tetrahydrofolate + L-Serine (R00945, EC 2.1.2.1). Catalysed by glycine hydroxymethyltransferase: PO878_18245.
2) L-Serine <=> Hydroxypyruvate. Reaction R00588. No gene is listed for this step.
3) Hydroxypyruvate <=> D-Glycerate. D-Glycerate + NAD+ <=> Hydroxypyruvate + NADH + H+ (R01388, EC 1.1.1.26). Catalysed by glyoxylate reductase: PO878_05000.
4) D-Glycerate <=> 2-Phospho-D-glycerate. D-Glycerate + ATP <=> 2-Phospho-D-glycerate + ADP (R08572, EC 2.7.1.165). Catalysed by glycerate 2-kinase: PO878_03525.
5) 2-Phospho-D-glycerate <=> Phosphoenolpyruvate. 2-Phospho-D-glycerate <=> Phosphoenolpyruvate + H2O (R00658, EC 4.2.1.11). Catalysed by enolase 1/2/3: eno (PO878_06760).
6) Phosphoenolpyruvate <=> Oxaloacetate. Reaction R00345 (ppc), as in step 1 of reaction sequence 3.
7) Oxaloacetate <=> (S)-Malate. Reaction R00342 (PO878_01885), as in step 2 of reaction sequence 3.
8) (S)-Malate <=> L-Malyl-CoA. Reaction R01256. No gene is listed for this step.
9) L-Malyl-CoA <=> Glyoxylate. Reaction R00473 (PO878_12810), as in step 10 of reaction sequence 6.
10) Glyoxylate <=> Glycine. Reaction R00588. No gene is listed for this step.

[Reaction sequence 8 (genes listed for only part of it)]
1) Sulfate <=> Adenylyl sulfate. ATP + Sulfate <=> Diphosphate + Adenylyl sulfate (R00529, EC 2.7.7.4). Catalysed by sulfate adenylyltransferase subunit 1: PO878_13355; sulfate adenylyltransferase subunit 2: cysD (PO878_13360).
2) Adenylyl sulfate <=> 3'-Phosphoadenylyl sulfate. ATP + Adenylyl sulfate <=> ADP + 3'-Phosphoadenylyl sulfate (R00509, EC 2.7.1.25). Catalysed by adenylylsulfate kinase: cysC (PO878_13350).
3) 3'-Phosphoadenylyl sulfate <=> Sulfite. Thioredoxin + 3'-Phosphoadenylyl sulfate <=> Thioredoxin disulfide + Sulfite + Adenosine 3',5'-bisphosphate (R02021, EC 1.8.4.8). Catalysed by phosphoadenosine phosphosulfate reductase: PO878_09225.
4) Sulfite <=> Hydrogen sulfide. Reaction R00858 or R00859. No gene is listed for this step.

[Further reactions]
- Acetyl-CoA <=> Malonyl-CoA. ATP + Acetyl-CoA + HCO3- <=> ADP + Orthophosphate + Malonyl-CoA (R00742, EC 6.4.1.2). Catalysed by acetyl-CoA/propionyl-CoA/long-chain acyl-CoA carboxylase, biotin carboxylase, biotin carboxyl carrier protein: PO878_07625.
- 3-Hydroxypropionyl-CoA <=> Propenoyl-CoA. 3-Hydroxypropionyl-CoA <=> Propenoyl-CoA + H2O (R03045, EC 4.2.1.17). Catalysed by enoyl-CoA hydratase: PO878_06805, PO878_16855.
- (3S)-Citramalyl-CoA <=> Acetyl-CoA + Pyruvate (R00237, EC 4.1.3.25). Catalysed by malyl-CoA/(S)-citramalyl-CoA lyase: PO878_12810.
- Crotonoyl-CoA <=> (S)-3-Hydroxybutanoyl-CoA. (S)-3-Hydroxybutanoyl-CoA <=> Crotonoyl-CoA + H2O (R03026, EC 4.2.1.17). Catalysed by enoyl-CoA hydratase: PO878_06805, PO878_16855.
- Oxaloacetate + Acetyl-CoA <=> Citrate. Citrate + CoA <=> Acetyl-CoA + H2O + Oxaloacetate (R00351, EC 2.3.3.1). Catalysed by citrate synthase: PO878_07890, PO878_21090, PO878_21095.
- Isocitrate <=> Oxalosuccinate. Isocitrate + NADP+ <=> Oxalosuccinate + NADPH + H+ (R01899, EC 1.1.1.42). Catalysed by isocitrate dehydrogenase: PO878_01850.
- Oxalosuccinate <=> 2-Oxoglutarate. Oxalosuccinate <=> 2-Oxoglutarate + CO2 (R00268, EC 1.1.1.42). Catalysed by isocitrate dehydrogenase: PO878_01850.
- 2-Oxoglutarate <=> L-Glutamate. L-Glutamate + NADP+ + H2O <=> 2-Oxoglutarate + Ammonia + NADPH + H+ (R00248, EC 1.4.1.13, 1.4.1.4). Catalysed by glutamate dehydrogenase (NADP+): PO878_20425; glutamate synthase (NADPH) large chain: gltB (PO878_11345); glutamate synthase (NADPH) small chain: PO878_11340.
- 5-Oxopentanoate <=> Glutarate. 5-Oxopentanoate + NAD+ + H2O <=> Glutarate + NADH + H+ (R02401, EC 1.2.1.20). Catalysed by succinate-semialdehyde dehydrogenase / glutarate-semialdehyde dehydrogenase: PO878_12805.
- trans-Cinnamate <=> cis-3-(3-Carboxyethenyl)-3,5-cyclohexadiene-1,2-diol. trans-Cinnamate + Oxygen + NADH + H+ <=> cis-3-(3-Carboxyethenyl)-3,5-cyclohexadiene-1,2-diol + NAD+ (R06783, EC 1.14.12.19). Catalysed by 3-phenylpropionate/trans-cinnamate dioxygenase ferredoxin component: PO878_14970.
- 2-(1,2-Epoxy-1,2-dihydrophenyl)acetyl-CoA <=> 2-Oxepin-2(3H)-ylideneacetyl-CoA (R09837, EC 5.3.3.18). Catalysed by 2-(1,2-epoxy-1,2-dihydrophenyl)acetyl-CoA isomerase: PO878_15615.
- 3-Oxo-5,6-dehydrosuberyl-CoA <=> 5-Carboxy-2-pentenoyl-CoA. 3-Oxo-5,6-dehydrosuberyl-CoA + CoA <=> 5-Carboxy-2-pentenoyl-CoA + Acetyl-CoA (R09839, EC 2.3.1.223). Catalysed by 2-(1,2-epoxy-1,2-dihydrophenyl)acetyl-CoA isomerase: PO878_15615.
- 5-Carboxy-2-pentenoyl-CoA <=> (3S)-3-Hydroxyadipyl-CoA. 5-Carboxy-2-pentenoyl-CoA + H2O <=> (3S)-3-Hydroxyadipyl-CoA (R06942, EC 4.2.1.17). Catalysed by enoyl-CoA hydratase: PO878_06805, PO878_16855.
- (3S)-3-Hydroxyadipyl-CoA <=> 3-Oxoadipyl-CoA. (3S)-3-Hydroxyadipyl-CoA + NAD+ <=> 3-Oxoadipyl-CoA + NADH + H+ (R06941, EC 1.1.1.157). Catalysed by 3-hydroxybutyryl-CoA dehydrogenase: PO878_01520.
- 3-Oxoadipyl-CoA <=> Succinyl-CoA. Succinyl-CoA + Acetyl-CoA <=> CoA + 3-Oxoadipyl-CoA (R00829, EC 2.3.1.16). Catalysed by acetyl-CoA acyltransferase: PO878_06390, PO878_16950, PO878_00185, PO878_16695.
- Acetate <=> Acetyl-CoA. ATP + Acetate + CoA <=> AMP + Diphosphate + Acetyl-CoA (R00235, EC 6.2.1.1). Catalysed by acetyl-CoA synthetase: acs (PO878_19620).
- 10-Formyltetrahydrofolate <=> 5,10-Methenyltetrahydrofolate. 5,10-Methenyltetrahydrofolate + H2O <=> 10-Formyltetrahydrofolate + H+ (R01655, EC 3.5.4.9). Catalysed by methylenetetrahydrofolate dehydrogenase (NADP+) / methenyltetrahydrofolate cyclohydrolase: PO878_01810.
- 5,10-Methenyltetrahydrofolate <=> 5,10-Methylenetetrahydrofolate. 5,10-Methylenetetrahydrofolate + NADP+ <=> 5,10-Methenyltetrahydrofolate + NADPH (R01220, EC 1.5.1.5). Catalysed by methylenetetrahydrofolate dehydrogenase (NADP+) / methenyltetrahydrofolate cyclohydrolase: PO878_01810.
- 5,10-Methylenetetrahydrofolate <=> 5-Methyltetrahydrofolate. 5-Methyltetrahydrofolate + NAD+ <=> 5,10-Methylenetetrahydrofolate + NADH + H+ (R07168, EC 1.5.1.54). Catalysed by methylenetetrahydrofolate reductase (NADH): PO878_01835.
- 5-Amino-6-(1-D-ribitylamino)uracil <=> 5-Amino-5-(4-hydroxybenzyl)-6-(D-ribitylimino)-5,6-dihydrouracil. 5-Amino-6-(1-D-ribitylamino)uracil + L-Tyrosine + S-Adenosyl-L-methionine <=> 5-Amino-5-(4-hydroxybenzyl)-6-(D-ribitylimino)-5,6-dihydrouracil + Iminoglycine + L-Methionine + 5'-Deoxyadenosine (R12161, EC 2.5.1.147). Catalysed by FO synthase: PO878_10650.
- 5-Amino-5-(4-hydroxybenzyl)-6-(D-ribitylimino)-5,6-dihydrouracil <=> 7,8-Didemethyl-8-hydroxy-5-deazariboflavin. 5-Amino-5-(4-hydroxybenzyl)-6-(D-ribitylimino)-5,6-dihydrouracil + S-Adenosyl-L-methionine <=> 7,8-Didemethyl-8-hydroxy-5-deazariboflavin + Ammonia + L-Methionine + 5'-Deoxyadenosine (R12162, EC 4.3.1.32). Catalysed by FO synthase: PO878_10650.
- (2S)-Lactyl-2-diphospho-5'-guanosine + 7,8-Didemethyl-8-hydroxy-5-deazariboflavin <=> Coenzyme F420-0. 7,8-Didemethyl-8-hydroxy-5-deazariboflavin + (2S)-Lactyl-2-diphospho-5'-guanosine <=> Coenzyme F420-0 + GMP (R09398, EC 2.7.8.28). Catalysed by LPPG:FO 2-phospho-L-lactate transferase: cofD (PO878_14425).
- Coenzyme F420-0 <=> Coenzyme F420-1. Coenzyme F420-0 + GTP + L-Glutamate <=> Coenzyme F420-1 + GDP + Orthophosphate (R09399, EC 6.3.2.31). Catalysed by dehydro coenzyme F420 reductase / coenzyme F420-0:L-glutamate ligase / coenzyme F420-1:gamma-L-glutamate ligase: cofE (PO878_14430).
- Coenzyme F420-1 <=> Coenzyme F420. Coenzyme F420-1 + GTP + L-Glutamate <=> Coenzyme F420 + GDP + Orthophosphate (R09400, EC 6.3.2.34). Catalysed by dehydro coenzyme F420 reductase / coenzyme F420-0:L-glutamate ligase / coenzyme F420-1:gamma-L-glutamate ligase: cofE.
- Maleic acid <=> Fumarate (R01087, EC 5.2.1.1). Catalysed by maleate isomerase: PO878_02760.
- (2R)-3-Sulfolactate <=> 3-Sulfopyruvate. (2R)-3-Sulfolactate + NAD+ <=> 3-Sulfopyruvate + NADH + H+ (R07136, EC 1.1.1.37). Catalysed by malate dehydrogenase: PO878_01885.
- D-Fructose 6-phosphate <=> D-Fructose 1,6-bisphosphate. ATP + D-Fructose 6-phosphate <=> ADP + D-Fructose 1,6-bisphosphate (R00756, EC 2.7.1.11). Catalysed by ATP-dependent phosphofructokinase / diphosphate-dependent phosphofructokinase: PO878_12175.
- 3-(Methylthio)propanoyl-CoA <=> 3-(Methylthio)acryloyl-CoA. 3-(Methylthio)propanoyl-CoA + Acceptor <=> 3-(Methylthio)acryloyl-CoA + Reduced acceptor (R11130, EC 1.3.99.41). Catalysed by 3-(methylsulfanyl)propanoyl-CoA dehydrogenase: PO878_14880.
- Nitrite <=> Ammonia. Ammonia + 2 H2O + 6 Oxidized ferredoxin <=> Nitrite + 6 Reduced ferredoxin + 6 H+ (R00790, EC 1.7.7.1). Catalysed by ferredoxin-nitrite reductase: PO878_09230.
- (Z)-But-2-ene-1,2,3-tricarboxylate <=> (2S,3R)-3-Hydroxybutane-1,2,3-tricarboxylate. (2S,3R)-3-Hydroxybutane-1,2,3-tricarboxylate <=> (Z)-But-2-ene-1,2,3-tricarboxylate + H2O (R04425, EC 4.2.1.99). Catalysed by aconitate hydratase A / 2-methylisocitrate dehydratase: PO878_07675.
- Acetaldehyde <=> Acetate. Acetaldehyde + NAD+ + H2O <=> Acetate + NADH + H+ (R00710, EC 1.2.1.3). Catalysed by aldehyde dehydrogenase (NAD+): PO878_01870, PO878_10675, PO878_15985, PO878_16605.
- Glycolate <=> Glyoxylate. Glycolate + Oxygen <=> Glyoxylate + Hydrogen peroxide (R00475, EC 1.1.3.15). Catalysed by glycolate dehydrogenase FAD-linked subunit: PO878_21590.
- Glycolate <=> Glyoxylate. Glycolate + Acceptor <=> Glyoxylate + Reduced acceptor (R00476, EC 1.1.99.14). Catalysed by glycolate dehydrogenase FAD-linked subunit: PO878_21590.
- Glycolate <=> Glyoxylate. Glycolate + NAD+ <=> Glyoxylate + NADH + H+ (R00717, EC 1.1.1.26). Catalysed by glyoxylate reductase: PO878_05000.
- Pyruvate <=> Phosphoenolpyruvate. ATP + Pyruvate <=> ADP + Phosphoenolpyruvate (R00200, EC 2.7.1.40). Catalysed by pyruvate kinase: pyk (PO878_06495).
- Enolpyruvoyl-2-diphospho-5'-guanosine + 7,8-Didemethyl-8-hydroxy-5-deazariboflavin <=> Dehydro coenzyme F420-0. Enolpyruvoyl-2-diphospho-5'-guanosine + 7,8-Didemethyl-8-hydroxy-5-deazariboflavin <=> GMP + Dehydro coenzyme F420-0 (R12648, EC 2.7.8.28). Catalysed by LPPG:FO 2-phospho-L-lactate transferase: cofD.
- Dehydro coenzyme F420-0 <=> Coenzyme F420-0. Coenzyme F420-0 + FMN <=> Dehydro coenzyme F420-0 + Reduced FMN (R12720, EC 1.3.8.17). Catalysed by dehydro coenzyme F420 reductase / coenzyme F420-0:L-glutamate ligase / coenzyme F420-1:gamma-L-glutamate ligase: cofE.
- Pyruvate <=> Acetyl-CoA. Pyruvate + CoA + NAD+ <=> Acetyl-CoA + CO2 + NADH + H+ (R00209, EC 1.2.1.104). Catalysed by pyruvate dehydrogenase E1 component: aceE (PO878_07300); dihydrolipoyl dehydrogenase: lpdA (PO878_07365); pyruvate dehydrogenase E2 component (dihydrolipoyllysine-residue acetyltransferase): sucB (PO878_07370).
- Succinate semialdehyde <=> Succinate. Succinate semialdehyde + NAD+ + H2O <=> Succinate + NADH + H+ (R00713, EC 1.2.1.16). Catalysed by succinate-semialdehyde dehydrogenase / glutarate-semialdehyde dehydrogenase: PO878_12805.
- Succinate semialdehyde <=> Succinate. Succinate semialdehyde + NADP+ + H2O <=> Succinate + NADPH + H+ (R00714, EC 1.2.1.16, 1.2.1.79). Catalysed by succinate-semialdehyde dehydrogenase / glutarate-semialdehyde dehydrogenase: PO878_12805.
- (S)-3-Hydroxybutanoyl-CoA <=> Acetoacetyl-CoA. (S)-3-Hydroxybutanoyl-CoA + NADP+ <=> Acetoacetyl-CoA + NADPH + H+ (R01976, EC 1.1.1.157). Catalysed by 3-hydroxybutyryl-CoA dehydrogenase: PO878_01520.
- Oxaloacetate <=> Phosphoenolpyruvate. GTP + Oxaloacetate <=> GDP + Phosphoenolpyruvate + CO2 (R00431, EC 4.1.1.32). Catalysed by phosphoenolpyruvate carboxykinase (GTP): PO878_06550.
- Oxaloacetate <=> Phosphoenolpyruvate. ITP + Oxaloacetate <=> IDP + Phosphoenolpyruvate + CO2 (R00726, EC 4.1.1.32). Catalysed by phosphoenolpyruvate carboxykinase (GTP): PO878_06550.
- L-Glutamate <=> L-Glutamine. 2 L-Glutamate + NADP+ <=> L-Glutamine + 2-Oxoglutarate + NADPH + H+ (R00114, EC 1.4.1.13). Catalysed by glutamate synthase (NADPH) large chain: gltB; glutamate synthase (NADPH) small chain: PO878_11340.

The pathway described above: Microbial metabolism in diverse environments - Iamia majanohamensis
KEGG pathway ima01120
Class: Pathway map
